One subsystem of Path2Models BMID000000142395, a genome-scale metabolic model of Lactobacillus salivarius (strain CECT 5713): 20 reactions and 28 genes.
The model assigns no subsystems; reactions are grouped by the KEGG pathway of their KEGG reaction, so a group may be only a fragment of its pathway. Arrows are two-way because the pipeline did not curate directions.

reaction | equation | compartment | EC | gene rule | PMID
D-fructose-1,6-bisphosphate D-glyceraldehyde-3-phosphate-lyase (glycerone-phosphate-forming) | D-fructofuranose 1,6-bisphosphate(4-) <-> D-glyceraldehyde 3-phosphate + glycerone phosphate | intracellular | 4.1.2.13 | HN6_00360 | -
D-glyceraldehyde-3-phosphate aldose-ketose-isomerase | glycerone phosphate <-> D-glyceraldehyde 3-phosphate | intracellular | 5.3.1.1 | HN6_00964 | -
D-Fructose 1-phosphate D-glyceraldehyde-3-phosphate-lyase | D-glyceraldehyde + glycerone phosphate <-> D-fructofuranose 1-phosphate(2-) | intracellular | 4.1.2.13 | HN6_00360 | -
Protein-N(pai)-phosphohistidine:sugar N(pai)-phosphotransferase | 2 H(+) + Protein histidine + D-fructofuranose 1-phosphate(2-) <-> beta-D-fructofuranose + Protein N(pi)-phospho-L-histidine | intracellular | 2.7.1.69 | HN6_00140 | -
Protein-N(pai)-phosphohistidine:sugar N(pai)-phosphotransferase | 2 H(+) + Protein histidine + D-sorbitol-6-phosphate <-> D-mannitol + Protein N(pi)-phospho-L-histidine | intracellular | 2.7.1.69 | HN6_01360 | -
Protein-N(pai)-phosphohistidine:sugar N(pai)-phosphotransferase | 2 H(+) + D-mannopyranose 6-phosphate(2-) + Protein histidine <-> D-mannopyranose + Protein N(pi)-phospho-L-histidine | intracellular | 2.7.1.69 | HN6_00078 or HN6_00079 or HN6_00080 or HN6_00576 or HN6_00577 or HN6_00578 or HN6_01432 or HN6_01433 or HN6_01434 or HN6_01672 or HN6_01673 or HN6_01674 | -
Protein-N(pai)-phosphohistidine:sugar N(pai)-phosphotransferase | 2 H(+) + D-glucitol 6-phosphate + Protein histidine <-> D-glucitol + Protein N(pi)-phospho-L-histidine | intracellular | 2.7.1.69 | HN6_01637 or HN6_01638 | -
ATP:D-mannose 6-phosphotransferase | H(+) + D-mannopyranose 6-phosphate(2-) + ADP <-> D-mannopyranose + ATP | intracellular | 2.7.1.1, 2.7.1.7 | HN6_00078 or HN6_00079 or HN6_00080 or HN6_00576 or HN6_00577 or HN6_00578 or HN6_01432 or HN6_01433 or HN6_01434 or HN6_01672 or HN6_01673 or HN6_01674 | -
ATP:D-fructose 6-phosphotransferase | H(+) + ADP + beta-D-fructofuranose 6-phosphate(2-) <-> beta-D-fructofuranose + ATP | intracellular | 2.7.1.1, 2.7.1.4 | HN6_01218 | -
ATP:D-fructose 1-phosphotransferase | H(+) + ADP + D-fructofuranose 1-phosphate(2-) <-> beta-D-fructofuranose + ATP | intracellular | 2.7.1.3 | HN6_00140 | -
ATP:D-fructose-1-phosphate 6-phosphotransferase | H(+) + D-fructofuranose 1,6-bisphosphate(4-) + ADP <-> ATP + D-fructofuranose 1-phosphate(2-) | intracellular | 2.7.1.56 | HN6_00139 | -
L-Rhamnulose-1-phosphate lactaldehyde-lyase | (S)-lactaldehyde + glycerone phosphate <-> L-rhamnulose 1-phosphate(2-) | intracellular | 4.1.2.19 | HN6_01531 | -
ATP:L-rhamnulose 1-phosphotransferase | H(+) + L-rhamnulose 1-phosphate(2-) + ADP <-> L-rhamnulose + ATP | intracellular | 2.7.1.5 | HN6_01529 | -
L-Rhamnose ketol-isomerase | L-rhamnulose <-> L-rhamnopyranose | intracellular | 5.3.1.14 | HN6_01530 | -
ATP:D-fructose-6-phosphate 1-phosphotransferase | H(+) + D-fructofuranose 1,6-bisphosphate(4-) + ADP <-> ATP + beta-D-fructofuranose 6-phosphate(2-) | intracellular | 2.7.1.11 | HN6_00717 or HN6_01646 | -
D-Fructose-1,6-bisphosphate 1-phosphohydrolase | H2O + D-fructofuranose 1,6-bisphosphate(4-) <-> beta-D-fructofuranose 6-phosphate(2-) + phosphate | intracellular | 3.1.3.11 | HN6_01646 or HN6_00717 | -
D-Mannitol-1-phosphate:NAD+ 5-oxidoreductase | H(+) + NADH(2-) + beta-D-fructofuranose 6-phosphate(2-) <-> NAD(+) + D-sorbitol-6-phosphate | intracellular | 1.1.1.140, 1.1.1.17 | HN6_01359 | -
D-sorbitol-6-phosphate:NAD 2-oxidoreductase | H(+) + NADH(2-) + beta-D-fructofuranose 6-phosphate(2-) <-> D-glucitol 6-phosphate + NAD(+) | intracellular | 1.1.1.140 | HN6_01641 | -
D-mannose-6-phosphate aldose-ketose-isomerase | beta-D-fructofuranose 6-phosphate(2-) <-> D-mannopyranose 6-phosphate(2-) | intracellular | 5.3.1.8 | HN6_01356 | -
diphosphate:D-fructose-6-phosphate 1-phosphotransferase | H(+) + D-fructofuranose 1,6-bisphosphate(4-) + phosphate <-> diphosphate(3-) + beta-D-fructofuranose 6-phosphate(2-) | intracellular | 2.7.1.90 | HN6_00717 or HN6_01646 | -

Subsystem: Fructose and mannose metabolism